Organism: Saccharomyces cerevisiae
Category: Metabolite Pathway / Metabolic

Description:
The biosynthesis of cardiolipin (CL) begins in the endoplasmic reticulum. Glycerone phosphate interacts with an NADPH resulting in the release of NADP and glycerol 3-phosphate. Glycerol 3-phosphate reacts with glycerol-3-phosphate O-acyltransferase resulting in the release of 1-acyl-sn-glycerol 3-phosphate (lysophosphatidic acid or LysoPA). The resulting compound reacts with an acyl-CoA via lysophosphatidate acyltransferase, resulting in the release of a phosphatidic acid (PA or 1,2-diacyl-sn-glycerol 3-phosphate). Phosphatidic acid is transported to the mitochondrial outer membrane. Once in, it gets transported into the mitochondrial inner membrane. The phosphatidic acid reacts with cytidine triphosphate through a phosphatidate cytidyltransferase resulting in the release of a CDP-diacylglycerol (CDP-DG). The resulting compound reacts with a glycerol 3-phosphate through a CDP-diacylglycerol-glycerol-3-phosphate 3-phosphatidyltransferase resulting in the release of cytidine monophosphate and phosphatidylglycerophosphate (PGP). PGP reacts with phosphatidylglycerophosphatase GEP4 resulting in the release of phosphatidylglycerol (PG). PG reacts with a CDP-DG through a cardiolipin synthase resulting in the release of CL and cytidine monophosphate. Cardiolipin remodelling begins with the removal of an acyl chain to form 1-monolysocardiolipin (1-MLCL) via the lipase Cld1p. This is followed by the enzyme Taz1p transferring an acyl chain from a phospholipid (e.g. phosphatidylcholine) to reform cardiolipin.

Steps:
1. Hydrogen Ion + Glycerone phosphate + NADPH => NADP + Glycerol 3-phosphate
2. (2E)-Hexadecenoyl-CoA + Glycerol 3-phosphate => Coenzyme A + 1-palmitoylglycerol 3-phosphate; enzyme: Glycerol-3-phosphate O-acyltransferase (GPT2, SCT1)
3. Palmityl-CoA + 1-palmitoylglycerol 3-phosphate => Coenzyme A + PA(10:0/12:0); enzyme: oleoyl-CoA: lysophosphatidate acyltransferase (LOA1, ALE1, TGL4, SLC1, TGL5)
4. Transport: PA(10:0/12:0) [Endoplasmic Reticulum] => PA(10:0/12:0) [Mitochondrial Outer Membrane]; transporter: ERMES COMPLEX (MMM1, MDM12, MDM10, MDM34)
5. Transport: PA(10:0/12:0) [Mitochondrial Outer Membrane] => PA(10:0/12:0) [Inner Membrane]; transporter: Ups1/Mdm35p heterodimer (UPS1, MDM35)
6. PA(10:0/12:0) + Cytidine triphosphate + Hydrogen Ion => CDP-DG(10:0/12:0) + Pyrophosphate; enzyme: Phosphatidate cytidylyltransferase (CDS1, TAM41); EC 2.7.7.41
7. CDP-DG(10:0/12:0) + Glycerol 3-phosphate => Cytidine monophosphate + PGP(16:0/16:0) + Hydrogen Ion; enzyme: CDP-diacylglycerol--glycerol-3-phosphate 3-phosphatidyltransferase (PGS1); EC 2.7.8.5
8. Water + PGP(16:0/16:0) => PG(16:0/16:0) + Phosphate; enzyme: Phosphatidylglycerophosphatase GEP4, mitochondrial (GEP4); EC 3.1.3.27
9. PG(16:0/16:0) + CDP-DG(16:0/16:0) => Cytidine monophosphate + Hydrogen Ion + CL(10:0/12:0/22:1(11Z)/28:1(9Z)); enzyme: Cardiolipin synthase (CMP-forming) (CRD1); EC 2.7.8.41
10. CL(10:0/12:0/22:1(11Z)/28:1(9Z)) => CL(10:0/12:0/22:1(11Z)/28:1(9Z)) (the change is not specified)
11. CL(10:0/12:0/22:1(11Z)/28:1(9Z)) => 1-MLCL(0:0/16:0/16:0/16:0); enzyme: lipase Cldp1 (CENPK1137D_3078)
12. 1-MLCL(0:0/16:0/16:0/16:0) => 2-MLCL(16:0/16:0/16:0/0:0)
13. 2-MLCL(16:0/16:0/16:0/0:0) => 2-MLCL(16:0/16:0/16:0/0:0) (the change is not specified)
14. 2-MLCL(16:0/16:0/16:0/0:0) => CL(10:0/12:0/22:1(11Z)/28:1(9Z)); enzyme: transacylase Taz1p (CENPK1137D_1833)

Proteins:
Glycerol-3-phosphate O-acyltransferase 2 (GPT2, P36148); Glycerol-3-phosphate O-acyltransferase 1 (SCT1, P32784); acyl-CoA:lyso-phospholipid acyltransferase (ALE1, Q08548); Probable 1-acyl-sn-glycerol-3-phosphate acyltransferase (SLC1, P33333); Lipase 4 (TGL4, P36165); Lysophosphatidic acid:oleoyl-CoA acyltransferase 1 (LOA1, Q06508); Lipase 5 (TGL5, Q12043); CDP-diacylglycerol--glycerol-3-phosphate 3-phosphatidyltransferase (PGS1, P25578); Phosphatidate cytidylyltransferase, mitochondrial (TAM41, P53230); Phosphatidylglycerophosphatase GEP4, mitochondrial (GEP4, P38812); Protein UPS1, mitochondrial (UPS1, Q05776); Mitochondrial distribution and morphology protein 34 (MDM34, P53083); Phosphatidate cytidylyltransferase (CDS1, P38221); Mitochondrial distribution and morphology protein 35 (MDM35, O60200); Maintenance of mitochondrial morphology protein 1 (MMM1, P41800); Mitochondrial distribution and morphology protein 10 (MDM10, P18409); Mitochondrial distribution and morphology protein 12 (MDM12, Q92328); Cardiolipin synthase (CMP-forming) (CRD1, Q07560); lipase Cldp1 (CENPK1137D_3078, N1P9W4); transacylase Taz1p (CENPK1137D_1833, N1NWI7)

Metabolites:
(2E)-Hexadecenoyl-CoA; 1-MLCL(0:0/16:0/16:0/16:0); 1-palmitoylglycerol 3-phosphate; 2-MLCL(16:0/16:0/16:0/0:0); CDP-DG(10:0/12:0); CDP-DG(16:0/16:0); CL(10:0/12:0/22:1(11Z)/28:1(9Z)); Coenzyme A; Cytidine monophosphate; Cytidine triphosphate; Glycerol 3-phosphate; Glycerone phosphate; Hydrogen Ion; NADP; NADPH; PA(10:0/12:0); PG(16:0/16:0); PGP(16:0/16:0); Palmityl-CoA; Phosphate; Pyrophosphate; Water

References:
PMID 8196651, PMID 7961476, PMID 15210723, PMID 7476212, PMID 8789261, PMID 9169874, PMID 11544256, PMID 8196765, PMID 24374639, PMID 7608137, PMID 1332308, PMID 8972579, PMID 8203164

Pathway: Cardiolipin Biosynthesis CL(10:0/12:0/22:1(11Z)/28:1(9Z)) (SMP0003166, PW003964)